One subsystem of NT5009 (franciscozorrilla/melanie_screen_GEMs), a genome-scale metabolic model of an organism or community that the file does not name: 5 reactions and 3 genes.
The model file names no subsystems; reactions are grouped by the subsystem or pathway that their identifiers have in BiGG, VMH, KEGG or MetaCyc, so a group may be only a fragment of its pathway.

1. Adenylate kinase (Inorganic triphosphate), EC 2.7.4.3
   AMP + Inorganic triphosphate <=> ADP + Diphosphate  (cytosol)
   Genes: CP001107_1_380

2. CTP synthase  NH3, EC 6.3.4.2
   ATP + Ammonium + UTP => ADP + CTP + 2 H+ + Phosphate  (cytosol)
   Genes: CP001107_1_599

3. 5-Methylcytosine aminohydrolase, EC 3.5.4.1
   H+ + H2O + 5-Methylcytosine <=> Ammonium + Thymine  (cytosol)
   Genes: CP001107_1_266

4. Nicotinamide adenine dinucleotide phosphate cyclase
   Nicotinamide adenine dinucleotide phosphate => NMN + 3',5'-cyclic adenosine monophosphate-2'-phosphate  (cytosol)

5. 3',5'-cyclic adenylate-2'-phosphate 2'-phosphatase
   H2O + 3',5'-cyclic adenosine monophosphate-2'-phosphate => CAMP + H+ + Phosphate  (cytosol)

Genes: CP001107_1_380, CP001107_1_599, CP001107_1_266

Subsystem: Nucleotide Metabolism